One subsystem of 470145.6 (emmamglass/ProbioticsAndWomensHealth), a genome-scale metabolic model of Phocaeicola coprocola DSM 17136: 8 reactions and 4 genes.
The model file names no subsystems; reactions are grouped by the subsystem or pathway that their identifiers have in BiGG, VMH, KEGG or MetaCyc, so a group may be only a fragment of its pathway.
Identifiers like bsa:Bacsa_1600 are KEGG genes, often of other species, which seem to stand in for this genome's matching genes.

reaction | equation | compartment | EC | gene rule | PMID
Atp:Butanoate 1-Phosphotransferase | Butyrate + ATP ⇌ Butanoylphosphate + ADP | cytosol | 2.7.2.7 | bsa:Bacsa_1600 | -
Butanoyl-Coa:Phosphate Butanoyltransferase | Butyryl-CoA + Phosphate ⇌ Butanoylphosphate + CoA | cytosol | 2.3.1.19 | bvu:BVU_1319 | -
rxn02527 | Butanal + NADH + H+ ⇌ n-Butanol + NAD | cytosol | 1.1.1.- | salq:SYNTR_1647 | -
ENZRXN-201-RXN | NADPH + H+ + Butanal ⇌ NADP + n-Butanol | cytosol | 1.1.1.- | salq:SYNTR_1647 | -
(S,S)-Butane-2,3-diol:NAD+ oxidoreductase | (S,S)-2,3-Butanediol + NAD ⇌ NADH + H+ + ACTN | cytosol | 1.1.1.76 | rfs:C1I64_07255 | -
Acetoin:NAD+ oxidoreductase | ACTN + NAD ⇌ DTYL + NADH + H+ | cytosol | 1.1.1.-, 1.1.1.304, 1.1.1.5 | rfs:C1I64_07255 | -
(R)-Acetoin:NAD+ oxidoreductase | (-)-acetoin + NAD ⇌ NADH + H+ + DTYL | cytosol | 1.1.1.303 | rfs:C1I64_07255 | -
(R,R)-Butane-2,3-diol:NAD+ oxidoreductase | BDOH + NAD ⇌ NADH + H+ + ACTN | cytosol | 1.1.1.4 | rfs:C1I64_07255 | -

Subsystem: Butanoate metabolism